AGORA2 Pseudomonas aeruginosa UCBPP PA14: Butanoate metabolism
Organism: Pseudomonas aeruginosa UCBPP PA14
14 reactions and 26 genes.
Reactions are grouped by the subsystem they have in other AGORA2 strains.

reaction | equation | compartment | EC | gene rule | PMID
acyl-CoA dehydrogenase (hexanoyl-CoA) | proton + trans-Hex-2-enoyl-CoA + Nicotinamide adenine dinucleotide - reduced <=> Hexanoyl-CoA (n-C6:0CoA) + Nicotinamide adenine dinucleotide | cytoplasm | 1.3.8.1 | PA14_RS12440 or PA14_RS18130 or PA14_RS11245 or PA14_RS15625 or PA14_RS14050 | -
(R)-3-Hydroxybutanoate:NAD+ oxidoreductase | (R)-3-hydroxybutyrate + Nicotinamide adenine dinucleotide <=> Acetoacetate + proton + Nicotinamide adenine dinucleotide - reduced | cytoplasm | 1.1.1.30 | PA14_RS15685 or WP_003139730.1 | -
R R butanediol dehydrogenase | R R 2 3 Butanediol + Nicotinamide adenine dinucleotide <=> (R)-Acetoin + proton + Nicotinamide adenine dinucleotide - reduced | cytoplasm | 1.1.1.4 | PA14_RS04135 | -
acetoin dehydrogenase complex | (R)-Acetoin + Coenzyme A + Nicotinamide adenine dinucleotide <=> Acetaldehyde + Acetyl-CoA + proton + Nicotinamide adenine dinucleotide - reduced | cytoplasm | 2.3.1.190 | PA14_RS04145 and PA14_RS04140 and unknown gene and PA14_RS04150 | -
Acetyl-CoA:butyrate-CoA transferase | Acetyl-CoA + Butyrate => Acetate + Butanoyl-CoA | cytoplasm | 2.8.3.8 | - | -
acyl-CoA dehydrogenase (butanoyl-CoA) | crotonoyl-CoA(4-) + proton + Nicotinamide adenine dinucleotide - reduced <=> Butanoyl-CoA + Nicotinamide adenine dinucleotide | cytoplasm | 1.3.8.1 | PA14_RS18130 or PA14_RS12440 or PA14_RS15625 or PA14_RS11245 or PA14_RS14050 or PA14_RS12915 or PA14_RS26875 or PA14_RS17640 or WP_003109891.1 | -
acyl-CoA dehydrogenase (butanoyl-CoA) | Butanoyl-CoA + Flavin adenine dinucleotide oxidized => crotonoyl-CoA(4-) + Flavin adenine dinucleotide reduced | cytoplasm | - | - | -
glutaryl-CoA dehydrogenase | Flavin adenine dinucleotide oxidized + glutaryl-CoA(5-) + proton => crotonoyl-CoA(4-) + Carbon dioxide + Flavin adenine dinucleotide reduced | cytoplasm | 1.3.8.6 | WP_003084682.1 or PA14_RS02355 | -
Hydroxymethylglutaryl-CoA lyase | Hydroxymethylglutaryl-CoA => Acetoacetate + Acetyl-CoA | cytoplasm | 4.1.3.4 | PA14_RS15645 or WP_003088593.1 | -
acetoacetyl-CoA reductase reversible | Acetoacetyl-CoA + proton + Nicotinamide adenine dinucleotide phosphate - reduced => (S)-3-hydroxybutanoyl-CoA(4-) + Nicotinamide adenine dinucleotide phosphate | cytoplasm | - | PA14_RS28965 or PA14_RS17655 or PA14_RS17655 or PA14_RS28965 | -
(S)-3-Hydroxybutanoyl-coa[c] 3-epimerase | (S)-3-hydroxybutanoyl-CoA(4-) <=> (R)-3-hydroxybutanoyl-CoA(4-) | cytoplasm | 5.1.2.3 | PA14_RS10170 or PA14_RS17075 or PA14_RS27945 or PA14_RS27945 or PA14_RS17075 or PA14_RS10170 | -
(S,S)-Butane-2,3-diol:NAD+ oxidoreductase | (S,S)-2,3-Butanediol + Nicotinamide adenine dinucleotide <=> (S)-Acetoin + proton + Nicotinamide adenine dinucleotide - reduced | cytoplasm | 1.1.1.76 | PA14_RS04135 | -
succinate-semialdehyde dehydrogenase (NAD), reversible | Water + Nicotinamide adenine dinucleotide + Succinic semialdehyde <=> 2 proton + Nicotinamide adenine dinucleotide - reduced + Succinate | cytoplasm | 1.2.1.16, 1.2.1.24 | PA14_RS27715 or WP_003085501.1 | -
succinate-semialdehyde dehydrogenase (NADP), reversible | Water + Nicotinamide adenine dinucleotide phosphate + Succinic semialdehyde <=> 2 proton + Nicotinamide adenine dinucleotide phosphate - reduced + Succinate | cytoplasm | 1.2.1.16 | PA14_RS27715 | -